GCF_022693525.1 (pascalaldo/bigg_models_data): Cysteine Metabolism
Organism: an organism or community that the file does not name
5 reactions and 13 genes.
The model file names no subsystems; reactions are grouped by the subsystem or pathway that their identifiers have in BiGG, VMH, KEGG or MetaCyc, so a group may be only a fragment of its pathway.

- Cys Gly + H2O => L-Cysteine + Glycine in the cytosol. Alanyl aminopeptidase (cys-gly) (EC 3.4.11.1, 3.4.11.2, 3.4.11.23, 3.4.13.-, 3.4.13.18), encoded by CLOINNGCF_022693525_04170 or CLOINNGCF_022693525_04300 or CLOINNGCF_022693525_13725 or (CLOINNGCF_022693525_00145 and CLOINNGCF_022693525_16215).
- L-Cysteine + H2O => Hydrogen sulfide + Ammonium + Pyruvate in the cytosol. Cysteine Desulfhydrase (EC 4.4.1.1, 4.4.1.28, 4.4.1.8), encoded by CLOINNGCF_022693525_04165 or CLOINNGCF_022693525_08315 or CLOINNGCF_022693525_17070 or CLOINNGCF_022693525_18775.
- O-Acetyl-L-serine + Hydrogen sulfide => Acetate + L-Cysteine + H+ in the cytosol. Cysteine synthase (EC 2.5.1.47, 2.5.1.65), encoded by CLOINNGCF_022693525_01685 or CLOINNGCF_022693525_19800 or CLOINNGCF_022693525_19990.
- L-Cysteine <=> L-Alanine + Sulfur in the cytosol. Cysteine desulfurase, encoded by CLOINNGCF_022693525_13725.
- Acetyl-CoA + L-Serine <=> O-Acetyl-L-serine + CoA in the cytosol. Serine O-acetyltransferase (EC 2.3.1.30), encoded by CLOINNGCF_022693525_19805.